EMBL GEMs Microbacterium gubbeenense DSM 15944: Histidine metabolism
Organism: Microbacterium gubbeenense DSM 15944
11 reactions and 12 genes.
The model file names no subsystems; reactions are grouped by the subsystem or pathway that their identifiers have in BiGG, VMH, KEGG or MetaCyc, so a group may be only a fragment of its pathway.

- Allantoate + H2O <=> (-)-Ureidoglycolate + Urea in the cytosol. Allantoate amidinohydrolase  reversible (EC 3.5.3.4), encoded by G510_RS0112545 [WP_029153899_1].
- ATP + Alpha-D-Ribose 5-phosphate <=> AMP + H+ + 5-Phospho-alpha-D-ribose 1-diphosphate in the cytosol. Phosphoribosylpyrophosphate synthetase (EC 2.7.6.1), encoded by G510_RS0105215 [WP_029152775_1].
- ATP + 5-Phospho-alpha-D-ribose 1-diphosphate => Diphosphate + 1-(5-Phosphoribosyl)-ATP in the cytosol. ATP phosphoribosyltransferase (EC 2.4.2.17), encoded by hisG [WP_029151922_1].
- H2O + 1-(5-Phosphoribosyl)-ATP => H+ + Diphosphate + 1-(5-Phosphoribosyl)-AMP in the cytosol. Phosphoribosyl-ATP pyrophosphatase (EC 3.6.1.31), encoded by hisI [WP_029151920_1] or G510_RS0100170 [WP_029151923_1].
- H2O + 1-(5-Phosphoribosyl)-AMP => 1-(5-Phosphoribosyl)-5-[(5-phosphoribosylamino)methylideneamino]imidazole-4-carboxamide in the cytosol. Phosphoribosyl-AMP cyclohydrolase (EC 3.5.4.19), encoded by hisI [WP_029151920_1].
- 1-(5-Phosphoribosyl)-5-[(5-phosphoribosylamino)methylideneamino]imidazole-4-carboxamide <=> 5-[(5-phospho-1-deoxyribulos-1-ylamino)methylideneamino]-1-(5-phosphoribosyl)imidazole-4-carboxamide in the cytosol. 1-(5-phosphoribosyl)-5-[(5-phosphoribosylamino)methylideneamino)imidazole-4-carboxamide isomerase (EC 5.3.1.16), encoded by priA [WP_029152247_1].
- L-Glutamine + 5-[(5-phospho-1-deoxyribulos-1-ylamino)methylideneamino]-1-(5-phosphoribosyl)imidazole-4-carboxamide => 5-Amino-1-(5-Phospho-D-ribosyl)imidazole-4-carboxamide + D-erythro-1-(Imidazol-4-yl)glycerol 3-phosphate + L-Glutamate + H+ in the cytosol. Imidazole-glycerol-3-phosphate synthase (EC 4.1.3.-), encoded by hisF [WP_029151921_1].
- D-erythro-1-(Imidazol-4-yl)glycerol 3-phosphate => H2O + 3-(Imidazol-4-yl)-2-oxopropyl phosphate in the cytosol. Imidazoleglycerol-phosphate dehydratase (EC 4.2.1.19), encoded by hisB [WP_029152249_1].
- L-Glutamate + 3-(Imidazol-4-yl)-2-oxopropyl phosphate => 2-Oxoglutarate + L-Histidinol phosphate in the cytosol. Histidinol-phosphate transaminase (EC 2.6.1.9), encoded by G510_RS0102130 [WP_029152250_1] or G510_RS0109640 [WP_029153471_1].
- H2O + L-Histidinol phosphate => L-Histidinol + Phosphate in the cytosol. Histidinol-phosphatase (EC 3.1.3.15), encoded by G510_RS0101355 [WP_029152121_1].
- H2O + L-Histidinol + 2 Nicotinamide adenine dinucleotide => 3 H+ + L-Histidine + 2 Nicotinamide adenine dinucleotide - reduced in the cytosol. Histidinol dehydrogenase (EC 1.1.1.23), encoded by hisD [WP_029152193_1].